Escherichia_18 (cgj-tang/MAMBO_MCMC_run): Sulfur metabolism
Organism: an organism or community that the file does not name
4 reactions and 5 genes.
The model file names no subsystems; reactions are grouped by the subsystem or pathway that their identifiers have in BiGG, VMH, KEGG or MetaCyc, so a group may be only a fragment of its pathway.

reaction | equation | compartment | EC | gene rule | PMID
rxn01416_c0: thiosulfate:cyanide sulfurtranserase | HCN + H2S2O3 <=> Sulfite + Thiocyanate | cytosol_0 | 2.8.1.1 | kb|g.1445.peg.2008 | -
rxn00623_c0: hydrogen-sulfide:NADP+ oxidoreductase | 3 H2O + 3 NADP + H2S <=> 3 NADPH + 4 H+ + Sulfite | cytosol_0 | 1.8.1.2, 1.8.2.2 | (kb|g.1445.peg.1270) and (kb|g.1445.peg.1959) | -
rxn05239_c0: adenosine 3',5'-bisphosphate,sulfite:oxidized-thioredoxin oxidoreductase | 3-phosphoadenylylsulfate + trdrd => Adenosine 3-5-bisphosphate + Sulfite + trdox | cytosol_0 | 1.8.4.8 | (kb|g.1445.peg.1102) and unknown gene | -
rxn08468_c0: FMNH2-dependent monooxygenase (methanesulfonate) | O2 + FMNH2 + methanesulfonate => H2O + FMN + Formaldehyde + Sulfite | cytosol_0 | 1.14.14.34 | kb|g.1445.peg.4107 | -